Achromobacter xylosoxidans GCF_001641525.1 (cristalzucsd/Achromobacter_xylosoxidans): Anaplerotic Reactions
Organism: Achromobacter xylosoxidans
8 reactions and 11 genes.
The model file names no subsystems; reactions are grouped by the subsystem or pathway that their identifiers have in BiGG, VMH, KEGG or MetaCyc, so a group may be only a fragment of its pathway.

- Inorganic triphosphate + H2O → H+ + Phosphate + Diphosphate in the cytoplasm. Inorganic triphosphatase (EC 3.6.1.25), encoded by G_WP_063953132__46__1 or G_WP_063955864__46__1.
- Diphosphate + H2O → H+ + 2 Phosphate in the cytoplasm. Inorganic diphosphatase (EC 3.6.1.1), encoded by G_WP_056322566__46__1.
- Isocitrate → Glyoxylate + Succinate in the cytoplasm. Isocitrate lyase (EC 4.1.3.1), encoded by G_WP_063956394__46__1.
- Acetyl-CoA + Glyoxylate + H2O → H+ + L-Malate + CoA in the cytoplasm. Malate synthase (EC 2.3.3.9), encoded by G_WP_063953777__46__1.
- NAD+ + L-Malate → Pyruvate + NADH + CO2 in the cytoplasm. Malic enzyme (NAD) (EC 1.1.1.38, 1.1.1.39), encoded by G_WP_063952701__46__1.
- L-Malate + NADP+ → NADPH + Pyruvate + CO2 in the cytoplasm. Malic enzyme (NADP) (EC 1.1.1.40), encoded by G_WP_063952712__46__1 or G_WP_301336441__46__1 or G_WP_301336439__46__1.
- ATP + Oxaloacetate → Phosphoenolpyruvate + ADP + CO2 in the cytoplasm. Phosphoenolpyruvate carboxykinase (EC 4.1.1.49), encoded by G_WP_056316142__46__1.
- Phosphoenolpyruvate + H2O + CO2 → H+ + Phosphate + Oxaloacetate in the cytoplasm. Phosphoenolpyruvate carboxylase (EC 4.1.1.31), encoded by G_WP_063956937__46__1.

Genes: G_WP_056316142__46__1, G_WP_063952701__46__1, G_WP_063953777__46__1, G_WP_063953132__46__1, G_WP_063955864__46__1, G_WP_056322566__46__1, G_WP_063956937__46__1, G_WP_063956394__46__1, G_WP_063952712__46__1, G_WP_301336441__46__1, G_WP_301336439__46__1